GCF_964246075.1 (pascalaldo/bigg_models_data): Lipids
Organism: an organism or community that the file does not name
4 reactions and 4 genes.
The model file names no subsystems; reactions are grouped by the subsystem or pathway that their identifiers have in BiGG, VMH, KEGG or MetaCyc, so a group may be only a fragment of its pathway.

1. Acetyl CoA C acyltransferase  decanoyl CoA (ACACT5r_1), EC 2.3.1.16
   Acetyl-CoA + Decanoyl CoA <=> 3-Oxododecanoyl-CoA + CoA  (cytosol)
   Rhea 31183, 31184; KEGG R04742; MetaNetX MNXR95200

2. Acyl CoA dehydrogenase  decanoyl CoA (ACOAD4_1), EC 1.3.99.3
   Decanoyl CoA + NAD+ <=> Trans-Dec-2-enoyl-CoA + H+ + NADH  (cytosol)
   Genes: CLOINNGCF_964246075_07640
   MetaNetX MNXR95312

3. Acyl-CoA dehydrogenase (hexadecanoyl-CoA) (ACOAD7)
   NAD+ + Palmitoyl-CoA (n-C16:0CoA) <=> H+ + Trans-Hexadec-2-enoyl-CoA + NADH  (cytosol)
   Genes: CLOINNGCF_964246075_07640
   Rhea 46072, 46073; MetaNetX MNXR95316

4. B-ketoacyl synthetase (n-C14:0) (KAS2), EC 2.3.1.41
   Acetyl-CoA + 17 H+ + 6 Malonyl CoA + 12 NADPH => 6 CO2 + 7 CoA + 5 H2O + 12 NADP+ + Tetradecanoate (n-C14:0)  (cytosol)
   Genes: (CLOINNGCF_964246075_03605 and CLOINNGCF_964246075_03610) or (CLOINNGCF_964246075_03600 and CLOINNGCF_964246075_03605 and CLOINNGCF_964246075_03610)
   MetaNetX MNXR100917

Genes: CLOINNGCF_964246075_07640, CLOINNGCF_964246075_03605, CLOINNGCF_964246075_03610, CLOINNGCF_964246075_03600